Cofactor and Prosthetic Group Biosynthesis, Queuosine biosynthesis in an organism or community that the file does not name
Subsystem of AP014655.1 (sDiegoMart/coralme), a genome-scale metabolic model of an organism or community that the file does not name. It holds 9 reactions and 3 genes.
The model file names no subsystems; reactions are grouped by the subsystem or pathway that their identifiers have in BiGG, VMH, KEGG or MetaCyc, so a group may be only a fragment of its pathway.

reaction | equation | compartment | EC | gene rule | PMID
TGTASE3: TRNA guanosine34 transglycosylase  trnaasp | 7-aminomethyl-7-deazaguanine + TRNA(Asp) → Guanine + TRNA Asp preQ1 modified | cytosol | 2.4.2.29 | G_PA14_14600 | -
QUEA3: S adenosylmethioninetRNA ribosyltransferase isomerase  trnaasp | S-Adenosyl-L-methionine + TRNA Asp preQ1 modified → 2 H+ + Adenine + L-Methionine + Trnaasp epoxyqueuosine34 | cytosol | 2.4.99.17 | G_PA14_14590 | -
QOR3: Epoxyqueuosine reductase  trnaasp | H+ + NADH + Trnaasp epoxyqueuosine34 → H2O + NAD+ + TRNA asp queuosine34 | cytosol | 1.17.99.6 | G_PA14_65400 | -
TGTASE2: TRNA guanosine34 transglycosylase  trnatyr | TRNA(Tyr) + 7-aminomethyl-7-deazaguanine → Guanine + TRNA Tyr preQ1 modified | cytosol | 2.4.2.29 | G_PA14_14600 | -
QUEA2: S adenosylmethioninetRNA ribosyltransferase isomerase  trnatyr | S-Adenosyl-L-methionine + TRNA Tyr preQ1 modified → 2 H+ + Adenine + L-Methionine + Trnatyr epoxyqueuosine34 | cytosol | 2.4.99.17 | G_PA14_14590 | -
QOR2: Epoxyqueuosine reductase  trnatyr | H+ + NADH + Trnatyr epoxyqueuosine34 → H2O + NAD+ + TRNA tyr queuosine34 | cytosol | 1.17.99.6 | G_PA14_65400 | -
TGTASE1: TRNA guanosine34 transglycosylase  trnahis | TRNA(His) + 7-aminomethyl-7-deazaguanine → Guanine + L Histidyl tRNA His preQ1 modified | cytosol | 2.4.2.29 | G_PA14_14600 | -
QUEA1: S adenosylmethioninetRNA ribosyltransferase isomerase  trnahis | S-Adenosyl-L-methionine + L Histidyl tRNA His preQ1 modified → 2 H+ + Adenine + L-Methionine + L Histidyl tRNA His epoxyqueuosine34 | cytosol | 2.4.99.17 | G_PA14_14590 | -
QOR1: Epoxyqueuosine reductase  trnahis | H+ + NADH + L Histidyl tRNA His epoxyqueuosine34 → H2O + NAD+ + L Histidyl tRNA His queuosine34 | cytosol | 1.17.99.6 | G_PA14_65400 | -

Genes: G_PA14_14600, G_PA14_14590, G_PA14_65400